One subsystem of workspaceFinalTests12thSep (franciscozorrilla/Chalmers-iGEM2018), a genome-scale metabolic model of an organism or community that the file does not name: 18 reactions.

- 2 Pyruvate => (S)-2-Acetolactate + CO2 in the system. acetolactate synthase (EC 2.2.1.6), no gene assigned.
- (R)-2,3-Dihydroxy-3-methylbutanoate + NADP+ <=> (S)-2-Acetolactate + NADPH in the system. ketol-acid reductoisomerase (2,3-dihydroxy-3-methylbutanoate) (EC 1.1.1.383, 1.1.1.86), no gene assigned.
- (R)-2,3-Dihydroxy-3-methylbutanoate => 3-Methyl-2-oxobutanoate + H2O in the system. dihydroxy-acid dehydratase (2,3-dihydroxy-3-methylbutanoate) (EC 4.2.1.9), no gene assigned.
- 3-Methyl-2-oxobutanoate + Acetyl-CoA + H2O => 3-Carboxy-3-hydroxy-4-methylpentanoate + CoA in the system. 2-isopropylmalate synthase (EC 2.3.3.13), no gene assigned.
- 2-Isopropylmaleate + H2O <=> 3-Carboxy-3-hydroxy-4-methylpentanoate in the system. 2-isopropylmalate hydratase (EC 4.2.1.33), no gene assigned.
- 3-Methyl-2-oxobutanoate + L-Glutamate <=> 2-Oxoglutarate + L-Valine in the system. valine transaminase (EC 2.6.1.42, 2.6.1.6), no gene assigned.
- (S)-3-Methyl-2-oxopentanoate + L-Glutamate <=> 2-Oxoglutarate + L-Isoleucine in the system. isoleucine transaminase (EC 2.6.1.42), no gene assigned.
- (R)-2,3-Dihydroxy-3-methylpentanoate => (S)-3-Methyl-2-oxopentanoate + H2O in the system. Dihydroxy-acid dehydratase (2,3-dihydroxy-3-methylpentanoate) (EC 4.2.1.9), no gene assigned.
- 2-Isopropylmaleate + H2O <=> 3-Carboxy-2-hydroxy-4-methylpentanoate in the system. 3-isopropylmalate dehydratase (EC 4.2.1.33), no gene assigned.
- 3-Carboxy-2-hydroxy-4-methylpentanoate + NAD+ => 3-Carboxy-4-methyl-2-oxopentanoate + NADH in the system. 3-isopropylmalate dehydrogenase (EC 1.1.1.85), no gene assigned.
- 3-Carboxy-4-methyl-2-oxopentanoate => 4-Methyl-2-oxopentanoate + CO2 in the system. 2-Oxo-4-methyl-3-carboxypentanoate decarboxylation (EC 1.1.1.85), no gene assigned.
- 4-Methyl-2-oxopentanoate + L-Glutamate => 2-Oxoglutarate + L-Leucine in the system. leucine transaminase (irreversible) (EC 2.6.1.42, 2.6.1.6, 2.6.1.67), no gene assigned.
- (R)-2,3-Dihydroxy-3-methylpentanoate + NADP+ <=> (S)-2-Aceto-2-hydroxybutanoate + NADPH in the system. ketol-acid reductoisomerase (2-Acetolactate) (EC 1.1.1.86), no gene assigned.
- Acetyl-CoA + H2O + Pyruvate => CoA + (R)-2-Methylmalate in the system. 2-isopropylmalate synthase, no gene assigned.
- (R)-2-Methylmalate => H2O + 2-Methylmaleate in the system. (R)-2-Methylmalate hydro-lyase, no gene assigned.
- H2O + 2-Methylmaleate => D-erythro-3-Methylmalate in the system. LEUCD, no gene assigned.
- NAD+ + D-erythro-3-Methylmalate => 2-Oxobutanoate + CO2 + NADH in the system. (2R,3S)-3-methylmalate:NAD+ oxidoreductase, no gene assigned.
- 2-Oxobutanoate + Pyruvate => (S)-2-Aceto-2-hydroxybutanoate + CO2 in the system. 2-aceto-2-hydroxybutanoate synthase (EC 2.2.1.6), no gene assigned.

Subsystem: Valine, Leucine, and Isoleucine Metabolism